One subsystem of SRR9220244.asm1 (Gibbons-Lab/2021_microbiome_course_data), a genome-scale metabolic model of an organism or community that the file does not name: 18 reactions and 31 genes.
The model file names no subsystems; reactions are grouped by the subsystem or pathway that their identifiers have in BiGG, VMH, KEGG or MetaCyc, so a group may be only a fragment of its pathway.

1. Aminopropanol dehydrogenase reversible, EC 1.1.1.75, 2.3.1.37
   Aminoacetone + H+ + NADH ⇌ 1-Aminopropan-2-ol + NAD+  (cytosol)
   Genes: k141_3_51

2. Aspartate kinase, EC 2.7.2.4
   L-Aspartate + ATP ⇌ 4-Phospho-L-aspartate + ADP  (cytosol)
   Genes: k141_153_8 or k141_247_1 or k141_3_44

3. Aspartate-semialdehyde dehydrogenase, EC 1.2.1.11
   L-Aspartate 4-semialdehyde + NADP+ + Phosphate ⇌ 4-Phospho-L-aspartate + H+ + NADPH  (cytosol)
   Genes: k141_130_134 or k141_182_92

4. L-allo-threonine dehydrogenase, EC 1.1.1.381
   L-Allo-threonine + NADP+ ⇌ L-2-Amino-3-oxobutanoate + H+ + NADPH  (cytosol)
   Genes: k141_204_36

5. Homoserine dehydrogenase (NADPH), EC 1.1.1.3
   L-Homoserine + NADP+ ⇌ L-Aspartate 4-semialdehyde + H+ + NADPH  (cytosol)
   Genes: k141_153_8 or k141_3_44

6. Dihydrodipicolinate synthase
   L-Aspartate 4-semialdehyde + Pyruvate → 2,3-Dihydrodipicolinate + 2 H2O + H+  (cytosol)
   Genes: k141_132_21

7. Dihydrodipicolinate reductase (NADPH), EC 1.3.1.26
   2,3-Dihydrodipicolinate + H+ + NADPH → NADP+ + 2,3,4,5-Tetrahydrodipicolinate  (cytosol)
   Genes: k141_277_80

8. Tetrahydrodipicolinate succinylase, EC 2.3.1.117
   H2O + Succinyl-CoA + 2,3,4,5-Tetrahydrodipicolinate → CoA + N-Succinyl-2-L-amino-6-oxoheptanedioate  (cytosol)
   Genes: k141_249_3 or k141_40_31

9. Succinyldiaminopimelate transaminase, EC 2.6.1.17
   2-Oxoglutarate + N-Succinyl-LL-2,6-diaminoheptanedioate ⇌ L-Glutamate + N-Succinyl-2-L-amino-6-oxoheptanedioate  (cytosol)
   Genes: k141_141_4 or k141_182_22 or k141_196_27 or k141_254_53 or k141_41_2 or k141_4_28 or k141_64_5 or k141_90_56

10. Homoserine kinase, EC 2.7.1.39
   ATP + L-Homoserine → ADP + H+ + O-Phospho-L-homoserine  (cytosol)
   Genes: k141_153_7

11. Threonine synthase, EC 4.2.3.1
   H2O + O-Phospho-L-homoserine → Phosphate + L-Threonine  (cytosol)
   Genes: k141_153_6

12. Threonine aldolase, EC 4.1.2.48, 4.1.2.5
   L-Threonine → Acetaldehyde + Glycine  (cytosol)
   Genes: k141_197_5 or k141_268_32

13. Phospho-L-threonine phosphatase (periplasmic), EC 3.1.3
   H2O + L-Threonine O-3-phosphate → Phosphate + L-Threonine  (periplasm)
   Genes: k141_237_35 or k141_72_17

14. Succinyl-diaminopimelate desuccinylase, EC 3.5.1.18
   H2O + N-Succinyl-LL-2,6-diaminoheptanedioate → LL-2,6-Diaminoheptanedioate + Succinate  (cytosol)
   Genes: k141_132_13

15. Diaminopimelate epimerase, EC 5.1.1.7
   LL-2,6-Diaminoheptanedioate ⇌ Meso-2,6-Diaminoheptanedioate  (cytosol)
   Genes: k141_89_43

16. Diaminopimelate decarboxylase, EC 4.1.1.20
   Meso-2,6-Diaminoheptanedioate + H+ → CO2 + L-Lysine  (cytosol)
   Genes: k141_257_35

17. Lysine decarboxylase, EC 4.1.1.18
   H+ + L-Lysine → 1,5-Diaminopentane + CO2  (cytosol)
   Genes: k141_116_1 or k141_39_69 or k141_39_83

18. L-allo-Threonine Aldolase
   L-Allo-threonine → Acetaldehyde + Glycine  (cytosol)
   Genes: k141_197_5 or k141_268_32

Subsystem: Threonine and Lysine Metabolism